# Sulfur relay system - Saccharolobus islandicus M.16.4
KEGG pathway sid04122
Organism: Saccharolobus islandicus M.16.4 (Prokaryotes > Archaea > Thermoproteota > Saccharolobus)
Genes are placed on KEGG's reference pathway by orthology. The organism may not use every step.
Class: Genetic Information Processing > Folding, sorting and degradation

Ubiquitin and ubiquitin-like proteins (Ubls) are signalling messengers that control many cellular functions, such as cell proliferation, apoptosis, and DNA repair. It is suggested that Ub-protein modification evolved from prokaryotic sulfurtransfer systems. Molybdenum cofactor (Moco) and thiamin are sulfur-containing cofactors whose biosynthesis includes a key sulfur transfer step that uses unique sulfur carrier proteins, MoaD and ThiS. Ubiquitin, MoaD, and ThiS are all structurally related proteins whose C-termini are activated through adenylation by homologous E1-like enzymes. s2T biosynthesis may share similar chemistry with Moco and thiamin synthesis. In Saccharomyces cerevisiae, Urm1 and Uba4 function as part of a ubl protein conjugation system, though they have sequence homology to bacterial sulfur-transfer enzymes and the ability to function in sulfur transfer.

## Interactions and regulation (reference wiring, genes placed by orthology)
- Key: -> activation, -| inhibition, => induced expression, =| repressed expression, --- binding, -+- dissociation, ..> indirect effect, -/- lost interaction, ... state change.
- M164_0205 [moaX] --- M164_1850 [moeB]
- M164_0205 [moaX] -> M164_0205 [moaX]

## Genes
- M164_2426: Rhodanese domain protein [K01011; EC 2.8.1.1, 2.8.1.2]
- M164_1192: Rhodanese domain protein [K01011; EC 2.8.1.1, 2.8.1.2]
- M164_0769: SirA family protein [K04085; EC 2.8.1.-]
- M164_1092: SirA family protein [K04085; EC 2.8.1.-]
- M164_2275: SirA family protein [K04085; EC 2.8.1.-]
- M164_1788: molybdenum cofactor biosynthesis protein A [K03639; EC 4.1.99.22]
- M164_0205: MoaD family protein [K21142; EC 2.8.1.12]
- M164_1850: UBA/THIF-type NAD/FAD binding protein [K21029; EC 2.7.7.80]
- M164_1364: molybdenum cofactor biosynthesis protein C [K03637; EC 4.6.1.17]
- M164_2101: molybdenum cofactor synthesis domain protein [K03638; EC 2.7.7.75]
- M164_1817: thiamine biosynthesis/tRNA modification protein ThiI [K03151; EC 2.8.1.4]
